A KEGG organism pathway
Organism: Hemiscyllium ocellatum (epaulette shark) (Eukaryotes > Animals > other Vertebrates > Cartilaginous fishes)
Derived from the reference map by orthology, which does not show that the pathway is active here.

## Reaction sequence 1
(1) Oxaloacetate + Acetyl-CoA => Citrate. Citrate + CoA <=> Acetyl-CoA + H2O + Oxaloacetate (R00351, EC 2.3.3.1). Catalysed by citrate synthase: cs (132808970).
(2) Citrate => Isocitrate. Citrate <=> cis-Aconitate + H2O (R01325, EC 4.2.1.3). Catalysed by aconitate hydratase: 132828789, aco2 (132831500). Then: Isocitrate <=> cis-Aconitate + H2O (R01900, EC 4.2.1.3). Catalysed by aconitate hydratase: 132828789, aco2. Alternatively: Citrate <=> Isocitrate (R01324, EC 4.2.1.3). Catalysed by aconitate hydratase: 132828789, aco2.
(3) Isocitrate => 2-Oxoglutarate. Isocitrate + NADP+ <=> Oxalosuccinate + NADPH + H+ (R01899, EC 1.1.1.42). Catalysed by isocitrate dehydrogenase: idh1 (132817205), 132822837, idh2 (132834293). Then: Oxalosuccinate <=> 2-Oxoglutarate + CO2 (R00268, EC 1.1.1.42). Catalysed by isocitrate dehydrogenase: idh1, 132822837, idh2. Alternatively: Isocitrate + NADP+ <=> 2-Oxoglutarate + CO2 + NADPH + H+ (R00267, EC 1.1.1.42). Catalysed by isocitrate dehydrogenase: idh1, 132822837, idh2. Alternatively: Isocitrate + NAD+ <=> 2-Oxoglutarate + CO2 + NADH + H+ (R00709, EC 1.1.1.41). Catalysed by isocitrate dehydrogenase (NAD+): idh3b (132820230), idh3a (132834675).

## Further reactions
* 3-Methyl-2-oxobutanoic acid <=> L-Valine. L-Valine + 2-Oxoglutarate <=> 3-Methyl-2-oxobutanoic acid + L-Glutamate (R01214, EC 2.6.1.42). Catalysed by branched-chain amino acid aminotransferase: 132826790, 132831521.
* (S)-3-Methyl-2-oxopentanoic acid <=> L-Isoleucine. L-Isoleucine + 2-Oxoglutarate <=> (S)-3-Methyl-2-oxopentanoic acid + L-Glutamate (R02199, EC 2.6.1.42). Catalysed by branched-chain amino acid aminotransferase: 132826790, 132831521.
* L-Glutamate => N-Acetyl-L-glutamate. Acetyl-CoA + L-Glutamate <=> CoA + N-Acetyl-L-glutamate (R00259, EC 2.3.1.1). Catalysed by N-acetylglutamate synthase: nags (132830926).
* N-Acetylornithine => L-Ornithine. N-Acetylornithine + H2O <=> Acetate + L-Ornithine (R00669, EC 3.5.1.14). Catalysed by aminoacylase: 132822418.
* 2-Oxoglutarate <=> L-Glutamate. L-Alanine + 2-Oxoglutarate <=> Pyruvate + L-Glutamate (R00258, EC 2.6.1.2). Catalysed by alanine transaminase: 132816187, gpt2 (132823952).
* Links 2-Oxoglutarate + L-Phenylalanine and L-Glutamate + Phenylpyruvate. L-Phenylalanine + 2-Oxoglutarate <=> Phenylpyruvate + L-Glutamate (R00694, EC 2.6.1.1). Catalysed by aspartate aminotransferase, cytoplasmic: got1 (132826365), 132836916; aspartate aminotransferase, mitochondrial: 132824038.
* Links 2-Oxoglutarate + L-Tyrosine and L-Glutamate + 3-(4-Hydroxyphenyl)pyruvate. L-Tyrosine + 2-Oxoglutarate <=> 3-(4-Hydroxyphenyl)pyruvate + L-Glutamate (R00734, EC 2.6.1.1). Catalysed by aspartate aminotransferase, cytoplasmic: got1, 132836916; aspartate aminotransferase, mitochondrial: 132824038.
* 2-Oxoglutarate => Succinyl-CoA. 2-Oxoglutarate + CoA + NAD+ <=> Succinyl-CoA + CO2 + NADH + H+ (R08549, EC 1.2.1.105). Catalysed by 2-oxoglutarate dehydrogenase E1 component: ogdhl (132835096), 132836994; dihydrolipoyl dehydrogenase: dldh (132826818); 2-oxoglutarate dehydrogenase E2 component (dihydrolipoamide succinyltransferase): dlst (132818400).
* 2-Oxoadipate => Glutaryl-CoA. 2-Oxoadipate + CoA + NAD+ <=> Glutaryl-CoA + CO2 + NADH + H+ (R01933, EC 1.2.1.-). Catalysed by dihydrolipoyl dehydrogenase: dldh; 2-oxoglutarate dehydrogenase E2 component (dihydrolipoamide succinyltransferase): dlst; 2-oxoadipate dehydrogenase E1 component: dhtkd1 (132826644).
* 2-Oxoadipate <=> L-2-Aminoadipate. L-2-Aminoadipate + 2-Oxoglutarate <=> 2-Oxoadipate + L-Glutamate (R01939, EC 2.6.1.39). Catalysed by kynurenine/2-aminoadipate aminotransferase: aadat (132821959).
* Pyruvate => Acetyl-CoA. Pyruvate + CoA + NAD+ <=> Acetyl-CoA + CO2 + NADH + H+ (R00209, EC 1.2.1.104). Catalysed by pyruvate dehydrogenase E1 component subunit alpha: 132820999; pyruvate dehydrogenase E1 component subunit beta: pdhb (132822351); dihydrolipoyl dehydrogenase: dldh; pyruvate dehydrogenase E2 component (dihydrolipoyllysine-residue acetyltransferase): dlat (132829711).
* 3-Methyl-2-oxobutanoic acid => 2-Methylpropanoyl-CoA. 3-Methyl-2-oxobutanoic acid + CoA + NAD+ <=> 2-Methylpropanoyl-CoA + CO2 + NADH + H+ (R01210, EC 1.2.1.25). Catalysed by 2-oxoisovalerate dehydrogenase E1 component subunit alpha: bckdha (132836565); 2-oxoisovalerate dehydrogenase E1 component subunit beta: bckdhb (132831523); dihydrolipoyl dehydrogenase: dldh; 2-oxoisovalerate dehydrogenase E2 component (dihydrolipoyl transacylase): dbt (132818695).
* 2-Oxobutanoate <=> (S)-2-Aminobutanoate. (S)-2-Aminobutanoate + 2-Oxoglutarate <=> 2-Oxobutanoate + L-Glutamate (R10991, EC 2.6.1.42). Catalysed by branched-chain amino acid aminotransferase: 132826790, 132831521.
* 2-Oxobutanoate <=> (S)-2-Aminobutanoate. L-Alanine + 2-Oxobutanoate <=> Pyruvate + (S)-2-Aminobutanoate (R10992, EC 2.6.1.44). Catalysed by alanine-glyoxylate transaminase / (R)-3-amino-2-methylpropionate-pyruvate transaminase: agxt2 (132829725).
* (S)-3-Methyl-2-oxopentanoic acid => (S)-2-Methylbutanoyl-CoA. (S)-3-Methyl-2-oxopentanoic acid + CoA + NAD+ <=> (S)-2-Methylbutanoyl-CoA + CO2 + NADH + H+ (R03171, EC 1.2.1.25). Catalysed by 2-oxoisovalerate dehydrogenase E1 component subunit alpha: bckdha; 2-oxoisovalerate dehydrogenase E1 component subunit beta: bckdhb; dihydrolipoyl dehydrogenase: dldh; 2-oxoisovalerate dehydrogenase E2 component (dihydrolipoyl transacylase): dbt.
* Oxaloacetate <=> L-Aspartate. L-Aspartate + 2-Oxoglutarate <=> Oxaloacetate + L-Glutamate (R00355, EC 2.6.1.1). Catalysed by aspartate aminotransferase, cytoplasmic: got1, 132836916; aspartate aminotransferase, mitochondrial: 132824038.
* 4-Methyl-2-oxopentanoate <=> L-Leucine. L-Leucine + 2-Oxoglutarate <=> 4-Methyl-2-oxopentanoate + L-Glutamate (R01090, EC 2.6.1.42). Catalysed by branched-chain amino acid aminotransferase: 132826790, 132831521.
* 4-Methyl-2-oxopentanoate => 3-Methylbutanoyl-CoA. 4-Methyl-2-oxopentanoate + CoA + NAD+ <=> 3-Methylbutanoyl-CoA + CO2 + NADH + H+ (R01651, EC 1.2.1.25). Catalysed by 2-oxoisovalerate dehydrogenase E1 component subunit alpha: bckdha; 2-oxoisovalerate dehydrogenase E1 component subunit beta: bckdhb; dihydrolipoyl dehydrogenase: dldh; 2-oxoisovalerate dehydrogenase E2 component (dihydrolipoyl transacylase): dbt.
* L-Alanine <=> Pyruvate. L-Alanine + Glyoxylate <=> Pyruvate + Glycine (R00369, EC 2.6.1.44). Catalysed by alanine-glyoxylate transaminase / (R)-3-amino-2-methylpropionate-pyruvate transaminase: agxt2; alanine-glyoxylate transaminase / serine-glyoxylate transaminase / serine-pyruvate transaminase: 132821368.
* Links 2-Oxo-5-methylthiopentanoic acid and Homomethionine. 2-Oxo-5-methylthiopentanoic acid + L-Amino acid <=> Homomethionine + 2-Oxo acid (R08622, EC 2.6.1.-). Catalysed by branched-chain amino acid aminotransferase: 132826790, 132831521.
* Links 2-Oxo-6-methylthiohexanoic acid and Dihomomethionine. 2-Oxo-6-methylthiohexanoic acid + L-Amino acid <=> Dihomomethionine + 2-Oxo acid (R08626, EC 2.6.1.-). Catalysed by branched-chain amino acid aminotransferase: 132826790, 132831521.

The pathway described above: 2-Oxocarboxylic acid metabolism - Hemiscyllium ocellatum (epaulette shark)
KEGG pathway hoc01210
Class: Pathway map

2-Oxocarboxylic acids, also called 2-oxo acids and alpha-keto acids, are the most elementary set of metabolites that includes pyruvate (2-oxopropanoate), 2-oxobutanoate, oxaloacetate (2-oxosuccinate) and 2-oxoglutarate. This diagram illustrates the architecture of chain extension and modification reaction modules for 2-oxocarboxylic acids. The chain extension module RM001 is a tricarboxylic pathway where acetyl-CoA derived carbon is used to extend the chain length by one. The chain modification modules RM002 (including RM032) and RM033, together with a reductive amination step (RC00006 or RC00036), generate basic and branched-chain amino acids, respectively. The modification module RM030 is used in the biosynthesis of glucosinolates, a class of plant secondary metabolites, for conversion to oxime followed by addition of thio-glucose moiety. Furthermore, the chain extension from 2-oxoadipate to 2-oxosuberate is followed by coenzyme B biosynthesis in methonogenic archaea.

## Modules complete in this genome
* Lysine degradation, lysine => saccharopine => acetoacetyl-CoA (M00032)
* Citrate cycle, first carbon oxidation, oxaloacetate => 2-oxoglutarate (M00010)
* Pyruvate oxidation, pyruvate => acetyl-CoA (M00307)
